m9-EX_ttdca_e:3.19-myristic_acidContext_Model (extrevaro/e-merlin): Murein Biosynthesis
Organism: Pseudomonas putida KT2440
12 reactions and 11 genes.
The model file names no subsystems; reactions are grouped by the subsystem or pathway that their identifiers have in BiGG, VMH, KEGG or MetaCyc, so a group may be only a fragment of its pathway.

reaction | equation | compartment | EC | gene rule | PMID
Murein D,D-carboxypeptidase (murein5p3p) (periplasm) | H2O + Two linked disacharide pentapeptide and tripeptide murein units (uncrosslinked, middle of chain) => D-Alanine + Two linked disacharide tetrapeptide and tripeptide murein units (uncrosslinked, middle of chain) | periplasm | 3.4.16.4 | PP_2098 or PP_4803 | -
Murein polymerizing transglycosylase | 2 Undecaprenyl-diphospho-N-acetylmuramoyl-(N-acetylglucosamine)-L-ala-D-glu-meso-2,6-diaminopimeloyl-D-ala-D-ala [cytosol] => 2 H+ [cytosol] + Two linked disacharide pentapeptide murein units (uncrosslinked, middle of chain) [periplasm] + 2 Undecaprenyl diphosphate [cytosol] | several | - | (PP_0572 and PP_0601 and PP_1336) or (PP_0601 and PP_1336 and PP_4683) or (PP_0601 and PP_1336 and PP_5084) or (PP_0601 and PP_1336 and PP_5107) | -
Murein crosslinking transpeptidase 1A:(A2pm->D-ala) (periplasm) | Two linked disacharide pentapeptide murein units (uncrosslinked, middle of chain) => D-Alanine + Two disacharide linked murein units, pentapeptide crosslinked tetrapeptide (A2pm->D-ala) (middle of chain) | periplasm | - | PP_1331 or PP_3741 or PP_4683 or PP_4807 or PP_5084 | -
Murein D,D-carboxypeptidase (murein5px4p) (periplasm) | H2O + Two disacharide linked murein units, pentapeptide crosslinked tetrapeptide (A2pm->D-ala) (middle of chain) => D-Alanine + Two disacharide linked murein units, tetrapeptide corsslinked tetrapeptide (A2pm->D-ala) (middle of chain) | periplasm | 3.4.16.4 | PP_2098 or PP_4803 | -
Murein L,D-carboxypeptidase (murein5px4p) (periplasm) | H2O + Two disacharide linked murein units, pentapeptide crosslinked tetrapeptide (A2pm->D-ala) (middle of chain) => D-Alanyl-D-alanine + Two disacharide linked murein units, tripeptide crosslinked tetrapeptide (A2pm->D-ala) (middle of chain) | periplasm | 3.4.17.13 | - | -
Murein crosslinking transpeptidase 1B:(A2pm->A2pm) (periplasm) | Two linked disacharide pentapeptide murein units (uncrosslinked, middle of chain) => D-Alanyl-D-alanine + Two disacharide linked murein units, pentapeptide corsslinked tripeptide (A2pm->A2pm) (middle of chain) | periplasm | - | PP_4683 or PP_5084 | -
Murein L,D-carboxypeptidase (murein5px3p) (periplasm) | H2O + Two disacharide linked murein units, pentapeptide corsslinked tripeptide (A2pm->A2pm) (middle of chain) => D-Alanyl-D-alanine + Two disacharide linked murein units, tripeptide crosslinked tripeptide (A2pm->A2pm) (middle of chain) | periplasm | 3.4.17.13 | - | -
Murein D,D-carboxypeptidase (murein5p5p) (periplasm) | H2O + Two linked disacharide pentapeptide murein units (uncrosslinked, middle of chain) => D-Alanine + Two linked disacharide pentapeptide and tetrapeptide murein units (uncrosslinked, middle of chain) | periplasm | 3.4.16.4 | PP_2098 or PP_4803 | -
Murein D,D-carboxypeptidase (murein5p4p) (periplasm) | H2O + Two linked disacharide pentapeptide and tetrapeptide murein units (uncrosslinked, middle of chain) => D-Alanine + Two linked disacharide tetrapeptide murein units (uncrosslinked, middle of chain) | periplasm | 3.4.16.4 | PP_2098 or PP_4803 | -
Murein polymerizing transglycosylase 2 (three linked units) | Two linked disacharide pentapeptide murein units (uncrosslinked, middle of chain) [periplasm] + Undecaprenyl-diphospho-N-acetylmuramoyl-(N-acetylglucosamine)-L-ala-D-glu-meso-2,6-diaminopimeloyl-D-ala-D-ala [cytosol] => H+ [cytosol] + Three linked disacharide pentapeptide murein units (uncrosslinked, middle of chain) [periplasm] + Undecaprenyl diphosphate [cytosol] | several | - | (PP_0572 and PP_0601 and PP_1336) or (PP_0601 and PP_1336 and PP_4683) or (PP_0601 and PP_1336 and PP_5084) or (PP_0601 and PP_1336 and PP_5107) | -
Murein crosslinking transpeptidase 1A:(A2pm->D-ala) (periplasm) | Three linked disacharide pentapeptide murein units (uncrosslinked, middle of chain) => 2 D-Alanine + Three disacharide linked murein units (pentapeptide crosslinked tetrapeptide (A2pm->D-ala) tetrapeptide corsslinked tetrapeptide (A2pm->D-ala)) (middle of chain) | periplasm | - | PP_1331 or PP_3741 or PP_4683 or PP_5084 | -
Murein D,D-carboxypeptidase (murein5px4px4p) (periplasm) | H2O + Three disacharide linked murein units (pentapeptide crosslinked tetrapeptide (A2pm->D-ala) tetrapeptide corsslinked tetrapeptide (A2pm->D-ala)) (middle of chain) => D-Alanine + Three disacharide linked murein units (tetrapeptide crosslinked tetrapeptide (A2pm->D-ala) & tetrapeptide corsslinked tetrapeptide (A2pm->D-ala)) (middle of chain) | periplasm | 3.4.16.4 | PP_2098 or PP_4803 | -